Beta oxidation of poly-unsaturated fatty acids (mitochondrial) in Homo sapiens
Subsystem of ecModel_batch (SysBioChalmers/EnzymeConstrained_humanModels), a genome-scale metabolic model of Homo sapiens. It holds 93 reactions and 10 genes.

- 3-oxo-10(R)-hydroxy-octadeca-(6E,8E,12Z)-trienoate + CoA → pmet_HMR_1174 in the mitochondria. (arm), encoded by HADHA or HADHB or ACAA2.
- 2.3837e-06 prot_P40939 [extracellular] + pmet_HMR_1174 [mitochondria] → 8(R)-hydroxy-hexadeca-(4E,6E,10Z)-trienoate [mitochondria] + acetyl-CoA [mitochondria]. (No1), encoded by HADHA.
- 8(R)-hydroxy-hexadeca-(4E,6E,10Z)-trienoate + O2 → pmet_HMR_1175 in the mitochondria. (arm), encoded by ACOX3 or ACOX1.
- 12.8601 prot_O15254 [extracellular] + pmet_HMR_1175 [mitochondria] → 8(R)-hydroxy-hexadeca-(2E,4E,6E,10Z)-tetraenoate [mitochondria] + H2O2 [mitochondria]. (No1), encoded by ACOX3.
- 8(R)-hydroxy-hexadeca-(2E,4E,6E,10Z)-tetraenoate + H+ + NADPH → pmet_HMR_1176 in the mitochondria. (arm), encoded by DECR1 or DECR2.
- 2.924e-05 prot_Q16698 [extracellular] + pmet_HMR_1176 [mitochondria] → 8(R)-hydroxy-hexadeca-(2E,6E,10Z)-trienoate [mitochondria] + NADP+ [mitochondria]. (No1), encoded by DECR1.
- 8(R)-hydroxy-hexadeca-(2E,6E,10Z)-trienoate + H2O → pmet_HMR_1177 in the mitochondria. (arm), encoded by HADHA or ECHS1.
- 2.3837e-06 prot_P40939 [extracellular] + pmet_HMR_1177 [mitochondria] → 3(S),8(R)-dihydroxy-(6E,10Z)-hexadecadienoate [mitochondria]. (No1), encoded by HADHA.
- 3(S),8(R)-dihydroxy-(6E,10Z)-hexadecadienoate + NAD+ → pmet_HMR_1178 in the mitochondria. (arm), encoded by HSD17B10 or HADHA or HADH.
- 1.5288e-07 prot_Q99714 [extracellular] + pmet_HMR_1178 [mitochondria] → 3-oxo-8(R)-hydroxy-hexadeca-(6E,10Z)-dienoate [mitochondria] + H+ [mitochondria] + NADH [mitochondria]. (No1), encoded by HSD17B10.
- 3-oxo-8(R)-hydroxy-hexadeca-(6E,10Z)-dienoate + CoA → pmet_HMR_1179 in the mitochondria. (arm), encoded by HADHA or HADHB or ACAA2.
- 2.3837e-06 prot_P40939 [extracellular] + pmet_HMR_1179 [mitochondria] → 6(R)-hydroxy-tetradeca-(4E,8Z)-dienoate [mitochondria] + acetyl-CoA [mitochondria]. (No1), encoded by HADHA.
- 6(R)-hydroxy-tetradeca-(4E,8Z)-dienoate + O2 → pmet_HMR_1180 in the mitochondria. (arm), encoded by ACOX3 or ACOX1.
- 12.8601 prot_O15254 [extracellular] + pmet_HMR_1180 [mitochondria] → 6(R)-hydroxy-tetradeca-(2E,4E,8Z)-trienoate [mitochondria] + H2O2 [mitochondria]. (No1), encoded by ACOX3.
- 6(R)-hydroxy-tetradeca-(2E,4E,8Z)-trienoate + H+ + NADPH → pmet_HMR_1181 in the mitochondria. (arm), encoded by DECR1 or DECR2.
- 2.924e-05 prot_Q16698 [extracellular] + pmet_HMR_1181 [mitochondria] → 6(R)-hydroxy-tetradeca-(2E,8Z)-dienoate [mitochondria] + NADP+ [mitochondria]. (No1), encoded by DECR1.
- 6(R)-hydroxy-tetradeca-(2E,8Z)-dienoate + H2O → pmet_HMR_1182 in the mitochondria. (arm), encoded by HADHA or ECHS1.
- 2.3837e-06 prot_P40939 [extracellular] + pmet_HMR_1182 [mitochondria] → 3(S),6(R)-dihydroxy-tetradec-(8Z)-enoate [mitochondria]. (No1), encoded by HADHA.
- 3(S),6(R)-dihydroxy-tetradec-(8Z)-enoate + NAD+ → pmet_HMR_1183 in the mitochondria. (arm), encoded by HSD17B10 or HADHA or HADH.
- 1.5288e-07 prot_Q99714 [extracellular] + pmet_HMR_1183 [mitochondria] → 3-oxo-6(R)-hydroxy-tetradec-8-cis-enoate [mitochondria] + H+ [mitochondria] + NADH [mitochondria]. (No1), encoded by HSD17B10.
- 3-oxo-6(R)-hydroxy-tetradec-8-cis-enoate + CoA → pmet_HMR_1184 in the mitochondria. (arm), encoded by HADHA or HADHB or ACAA2.
- 2.3837e-06 prot_P40939 [extracellular] + pmet_HMR_1184 [mitochondria] → 4(R)-hydroxy-dodec-(6Z)-enoate [mitochondria] + acetyl-CoA [mitochondria]. (No1), encoded by HADHA.
- 6(S)-hydroxy-tetradeca-(4E,8Z)-dienoate + acetyl-CoA → pmet_HMR_1221_REV in the mitochondria. (reversible) (arm), encoded by HADHA or HADHB or ACAA2.
- 2.3837e-06 prot_P40939 [extracellular] + pmet_HMR_1221_REV [mitochondria] → 3-oxo-8(S)-hydroxy-hexadeca-(6E,10Z)-dienoate [mitochondria] + CoA [mitochondria]. (reversible) (No1), encoded by HADHA.
- 3-oxo-8(S)-hydroxy-hexadeca-(6E,10Z)-dienoate + CoA → pmet_HMR_1221 in the mitochondria. (arm), encoded by HADHA or HADHB or ACAA2.
- 2.3837e-06 prot_P40939 [extracellular] + pmet_HMR_1221 [mitochondria] → 6(S)-hydroxy-tetradeca-(4E,8Z)-dienoate [mitochondria] + acetyl-CoA [mitochondria]. (No1), encoded by HADHA.
- 6(S)-hydroxy-tetradeca-(4E,8Z)-dienoate + O2 → pmet_HMR_1223 in the mitochondria. (arm), encoded by ACOX3 or ACOX1.
- 12.8601 prot_O15254 [extracellular] + pmet_HMR_1223 [mitochondria] → 6(S)-hydroxy-tetradeca-(2E,4E,8Z)-trienoate [mitochondria] + H2O2 [mitochondria]. (No1), encoded by ACOX3.
- 6(S)-hydroxy-tetradeca-(2E,4E,8Z)-trienoate + H+ + NADPH → pmet_HMR_1222 in the mitochondria. (arm), encoded by DECR1 or DECR2.
- 2.924e-05 prot_Q16698 [extracellular] + pmet_HMR_1222 [mitochondria] → 6(S)-hydroxy-tetradeca-(2E,8Z)-dienoate [mitochondria] + NADP+ [mitochondria]. (No1), encoded by DECR1.
- 6(S)-hydroxy-tetradeca-(2E,8Z)-dienoate + H2O → pmet_HMR_1224 in the mitochondria. (arm), encoded by HADHA or ECHS1.
- 2.3837e-06 prot_P40939 [extracellular] + pmet_HMR_1224 [mitochondria] → 3(S),6(S)-dihydroxy-tetradec-(8Z)-enoate [mitochondria]. (No1), encoded by HADHA.
- 3(S),6(S)-dihydroxy-tetradec-(8Z)-enoate + NAD+ → pmet_HMR_1225 in the mitochondria. (arm), encoded by HSD17B10 or HADHA or HADH.
- 1.5288e-07 prot_Q99714 [extracellular] + pmet_HMR_1225 [mitochondria] → 3-oxo-6(S)-hydroxy-tetradec-(8Z)-enoate [mitochondria] + H+ [mitochondria] + NADH [mitochondria]. (No1), encoded by HSD17B10.
- 3-oxo-6(S)-hydroxy-tetradec-(8Z)-enoate + CoA → pmet_HMR_1226 in the mitochondria. (arm), encoded by HADHA or HADHB or ACAA2.
- 2.3837e-06 prot_P40939 [extracellular] + pmet_HMR_1226 [mitochondria] → 4(S)-hydroxy-dodec-(6Z)-enoate [mitochondria] + acetyl-CoA [mitochondria]. (No1), encoded by HADHA.
- 1.8769e-05 prot_P55084 [extracellular] + pmet_HMR_1226 [mitochondria] → 4(S)-hydroxy-dodec-(6Z)-enoate [mitochondria] + acetyl-CoA [mitochondria]. (No2), encoded by HADHB.
- 1.8769e-05 prot_P42765 [extracellular] + pmet_HMR_1226 [mitochondria] → 4(S)-hydroxy-dodec-(6Z)-enoate [mitochondria] + acetyl-CoA [mitochondria]. (No3), encoded by ACAA2.
- 2.3837e-06 prot_P40939 [extracellular] + pmet_HMR_1225 [mitochondria] → 3-oxo-6(S)-hydroxy-tetradec-(8Z)-enoate [mitochondria] + H+ [mitochondria] + NADH [mitochondria]. (No2), encoded by HADHA.
- 1.5288e-07 prot_Q16836 [extracellular] + pmet_HMR_1225 [mitochondria] → 3-oxo-6(S)-hydroxy-tetradec-(8Z)-enoate [mitochondria] + H+ [mitochondria] + NADH [mitochondria]. (No3), encoded by HADH.
- 4.9017e-08 prot_P30084 [extracellular] + pmet_HMR_1224 [mitochondria] → 3(S),6(S)-dihydroxy-tetradec-(8Z)-enoate [mitochondria]. (No2), encoded by ECHS1.
- 6(S)-hydroxy-tetradeca-(2E,8Z)-dienoate + NADP+ → pmet_HMR_1222_REV in the mitochondria. (reversible) (arm), encoded by DECR1 or DECR2.
- 6.4094e-05 prot_Q16698 [extracellular] + pmet_HMR_1222_REV [mitochondria] → 6(S)-hydroxy-tetradeca-(2E,4E,8Z)-trienoate [mitochondria] + H+ [mitochondria] + NADPH [mitochondria]. (reversible) (No1), encoded by DECR1.
- 6.4094e-05 prot_Q9NUI1 [extracellular] + pmet_HMR_1222_REV [mitochondria] → 6(S)-hydroxy-tetradeca-(2E,4E,8Z)-trienoate [mitochondria] + H+ [mitochondria] + NADPH [mitochondria]. (reversible) (No2), encoded by DECR2.
- 2.924e-05 prot_Q9NUI1 [extracellular] + pmet_HMR_1222 [mitochondria] → 6(S)-hydroxy-tetradeca-(2E,8Z)-dienoate [mitochondria] + NADP+ [mitochondria]. (No2), encoded by DECR2.
- 12.8601 prot_Q15067 [extracellular] + pmet_HMR_1223 [mitochondria] → 6(S)-hydroxy-tetradeca-(2E,4E,8Z)-trienoate [mitochondria] + H2O2 [mitochondria]. (No2), encoded by ACOX1.
- 1.8769e-05 prot_P55084 [extracellular] + pmet_HMR_1221 [mitochondria] → 6(S)-hydroxy-tetradeca-(4E,8Z)-dienoate [mitochondria] + acetyl-CoA [mitochondria]. (No2), encoded by HADHB.
- 1.8769e-05 prot_P42765 [extracellular] + pmet_HMR_1221 [mitochondria] → 6(S)-hydroxy-tetradeca-(4E,8Z)-dienoate [mitochondria] + acetyl-CoA [mitochondria]. (No3), encoded by ACAA2.
- 3-oxo-8(S)-hydroxy-hexadeca-(6E,10Z)-dienoate + H+ + NADH → pmet_HMR_1220_REV in the mitochondria. (reversible) (arm), encoded by HSD17B10 or HADHA or HADH.
- 5.4466e-07 prot_Q99714 [extracellular] + pmet_HMR_1220_REV [mitochondria] → 3(S),8(S)-dihydroxy-(6E,10Z)-hexadecadienoate [mitochondria] + NAD+ [mitochondria]. (reversible) (No1), encoded by HSD17B10.
- 3(S),8(S)-dihydroxy-(6E,10Z)-hexadecadienoate → pmet_HMR_1219 in the mitochondria. (arm), encoded by HADHA or ECHS1.
- 2.3837e-06 prot_P40939 [extracellular] + pmet_HMR_1219 [mitochondria] → 8(S)-hydroxy-hexadeca-(2E,6E,10Z)-trienoate [mitochondria] + H2O [mitochondria]. (No1), encoded by HADHA.
- 8(S)-hydroxy-hexadeca-(2E,6E,10Z)-trienoate + H2O → pmet_HMR_1219_REV in the mitochondria. (reversible) (arm), encoded by HADHA or ECHS1.
- 2.3837e-06 prot_P40939 [extracellular] + pmet_HMR_1219_REV [mitochondria] → 3(S),8(S)-dihydroxy-(6E,10Z)-hexadecadienoate [mitochondria]. (reversible) (No1), encoded by HADHA.
- 3(S),8(S)-dihydroxy-(6E,10Z)-hexadecadienoate + NAD+ → pmet_HMR_1220 in the mitochondria. (arm), encoded by HSD17B10 or HADHA or HADH.
- 1.5288e-07 prot_Q99714 [extracellular] + pmet_HMR_1220 [mitochondria] → 3-oxo-8(S)-hydroxy-hexadeca-(6E,10Z)-dienoate [mitochondria] + H+ [mitochondria] + NADH [mitochondria]. (No1), encoded by HSD17B10.
- 2.3837e-06 prot_P40939 [extracellular] + pmet_HMR_1220 [mitochondria] → 3-oxo-8(S)-hydroxy-hexadeca-(6E,10Z)-dienoate [mitochondria] + H+ [mitochondria] + NADH [mitochondria]. (No2), encoded by HADHA.
- 1.5288e-07 prot_Q16836 [extracellular] + pmet_HMR_1220 [mitochondria] → 3-oxo-8(S)-hydroxy-hexadeca-(6E,10Z)-dienoate [mitochondria] + H+ [mitochondria] + NADH [mitochondria]. (No3), encoded by HADH.
- 4.9017e-08 prot_P30084 [extracellular] + pmet_HMR_1219_REV [mitochondria] → 3(S),8(S)-dihydroxy-(6E,10Z)-hexadecadienoate [mitochondria]. (reversible) (No2), encoded by ECHS1.
- 4.9017e-08 prot_P30084 [extracellular] + pmet_HMR_1219 [mitochondria] → 8(S)-hydroxy-hexadeca-(2E,6E,10Z)-trienoate [mitochondria] + H2O [mitochondria]. (No2), encoded by ECHS1.
- 2.3837e-06 prot_P40939 [extracellular] + pmet_HMR_1220_REV [mitochondria] → 3(S),8(S)-dihydroxy-(6E,10Z)-hexadecadienoate [mitochondria] + NAD+ [mitochondria]. (reversible) (No2), encoded by HADHA.
- 5.4466e-07 prot_Q16836 [extracellular] + pmet_HMR_1220_REV [mitochondria] → 3(S),8(S)-dihydroxy-(6E,10Z)-hexadecadienoate [mitochondria] + NAD+ [mitochondria]. (reversible) (No3), encoded by HADH.
- 0.00019841 prot_P55084 [extracellular] + pmet_HMR_1221_REV [mitochondria] → 3-oxo-8(S)-hydroxy-hexadeca-(6E,10Z)-dienoate [mitochondria] + CoA [mitochondria]. (reversible) (No2), encoded by HADHB.
- 0.00019841 prot_P42765 [extracellular] + pmet_HMR_1221_REV [mitochondria] → 3-oxo-8(S)-hydroxy-hexadeca-(6E,10Z)-dienoate [mitochondria] + CoA [mitochondria]. (reversible) (No3), encoded by ACAA2.
- 1.8769e-05 prot_P55084 [extracellular] + pmet_HMR_1184 [mitochondria] → 4(R)-hydroxy-dodec-(6Z)-enoate [mitochondria] + acetyl-CoA [mitochondria]. (No2), encoded by HADHB.
- 1.8769e-05 prot_P42765 [extracellular] + pmet_HMR_1184 [mitochondria] → 4(R)-hydroxy-dodec-(6Z)-enoate [mitochondria] + acetyl-CoA [mitochondria]. (No3), encoded by ACAA2.
- 2.3837e-06 prot_P40939 [extracellular] + pmet_HMR_1183 [mitochondria] → 3-oxo-6(R)-hydroxy-tetradec-8-cis-enoate [mitochondria] + H+ [mitochondria] + NADH [mitochondria]. (No2), encoded by HADHA.
- 1.5288e-07 prot_Q16836 [extracellular] + pmet_HMR_1183 [mitochondria] → 3-oxo-6(R)-hydroxy-tetradec-8-cis-enoate [mitochondria] + H+ [mitochondria] + NADH [mitochondria]. (No3), encoded by HADH.
- 4.9017e-08 prot_P30084 [extracellular] + pmet_HMR_1182 [mitochondria] → 3(S),6(R)-dihydroxy-tetradec-(8Z)-enoate [mitochondria]. (No2), encoded by ECHS1.
- 6(R)-hydroxy-tetradeca-(2E,8Z)-dienoate + NADP+ → pmet_HMR_1181_REV in the mitochondria. (reversible) (arm), encoded by DECR1 or DECR2.
- 6.4094e-05 prot_Q16698 [extracellular] + pmet_HMR_1181_REV [mitochondria] → 6(R)-hydroxy-tetradeca-(2E,4E,8Z)-trienoate [mitochondria] + H+ [mitochondria] + NADPH [mitochondria]. (reversible) (No1), encoded by DECR1.
- 6.4094e-05 prot_Q9NUI1 [extracellular] + pmet_HMR_1181_REV [mitochondria] → 6(R)-hydroxy-tetradeca-(2E,4E,8Z)-trienoate [mitochondria] + H+ [mitochondria] + NADPH [mitochondria]. (reversible) (No2), encoded by DECR2.
- 2.924e-05 prot_Q9NUI1 [extracellular] + pmet_HMR_1181 [mitochondria] → 6(R)-hydroxy-tetradeca-(2E,8Z)-dienoate [mitochondria] + NADP+ [mitochondria]. (No2), encoded by DECR2.
- 12.8601 prot_Q15067 [extracellular] + pmet_HMR_1180 [mitochondria] → 6(R)-hydroxy-tetradeca-(2E,4E,8Z)-trienoate [mitochondria] + H2O2 [mitochondria]. (No2), encoded by ACOX1.
- 1.8769e-05 prot_P55084 [extracellular] + pmet_HMR_1179 [mitochondria] → 6(R)-hydroxy-tetradeca-(4E,8Z)-dienoate [mitochondria] + acetyl-CoA [mitochondria]. (No2), encoded by HADHB.
- 1.8769e-05 prot_P42765 [extracellular] + pmet_HMR_1179 [mitochondria] → 6(R)-hydroxy-tetradeca-(4E,8Z)-dienoate [mitochondria] + acetyl-CoA [mitochondria]. (No3), encoded by ACAA2.
- 2.3837e-06 prot_P40939 [extracellular] + pmet_HMR_1178 [mitochondria] → 3-oxo-8(R)-hydroxy-hexadeca-(6E,10Z)-dienoate [mitochondria] + H+ [mitochondria] + NADH [mitochondria]. (No2), encoded by HADHA.
- 1.5288e-07 prot_Q16836 [extracellular] + pmet_HMR_1178 [mitochondria] → 3-oxo-8(R)-hydroxy-hexadeca-(6E,10Z)-dienoate [mitochondria] + H+ [mitochondria] + NADH [mitochondria]. (No3), encoded by HADH.
- 4.9017e-08 prot_P30084 [extracellular] + pmet_HMR_1177 [mitochondria] → 3(S),8(R)-dihydroxy-(6E,10Z)-hexadecadienoate [mitochondria]. (No2), encoded by ECHS1.
- 2.924e-05 prot_Q9NUI1 [extracellular] + pmet_HMR_1176 [mitochondria] → 8(R)-hydroxy-hexadeca-(2E,6E,10Z)-trienoate [mitochondria] + NADP+ [mitochondria]. (No2), encoded by DECR2.
- 12.8601 prot_Q15067 [extracellular] + pmet_HMR_1175 [mitochondria] → 8(R)-hydroxy-hexadeca-(2E,4E,6E,10Z)-tetraenoate [mitochondria] + H2O2 [mitochondria]. (No2), encoded by ACOX1.
- 1.8769e-05 prot_P55084 [extracellular] + pmet_HMR_1174 [mitochondria] → 8(R)-hydroxy-hexadeca-(4E,6E,10Z)-trienoate [mitochondria] + acetyl-CoA [mitochondria]. (No2), encoded by HADHB.
- 1.8769e-05 prot_P42765 [extracellular] + pmet_HMR_1174 [mitochondria] → 8(R)-hydroxy-hexadeca-(4E,6E,10Z)-trienoate [mitochondria] + acetyl-CoA [mitochondria]. (No3), encoded by ACAA2.
- 3-oxo-10(S)-hydroxy-octadeca-(6E,8E,12Z)-trienoate + CoA → pmet_HMR_1216 in the mitochondria. (arm), encoded by HADHA or HADHB or ACAA2.
- 2.3837e-06 prot_P40939 [extracellular] + pmet_HMR_1216 [mitochondria] → 8(S)-hydroxy-hexadeca-(4E,6E,10Z)-trienoate [mitochondria] + acetyl-CoA [mitochondria]. (No1), encoded by HADHA.
- 8(S)-hydroxy-hexadeca-(4E,6E,10Z)-trienoate + O2 → pmet_HMR_1217 in the mitochondria. (arm), encoded by ACOX3 or ACOX1.
- 12.8601 prot_O15254 [extracellular] + pmet_HMR_1217 [mitochondria] → 8(S)-hydroxy-hexadeca-(2E,4E,6E,10Z)-tetraenoate [mitochondria] + H2O2 [mitochondria]. (No1), encoded by ACOX3.
- 8(S)-hydroxy-hexadeca-(2E,4E,6E,10Z)-tetraenoate + H+ + NADPH → pmet_HMR_1218 in the mitochondria. (arm), encoded by DECR1 or DECR2.
- 2.924e-05 prot_Q16698 [extracellular] + pmet_HMR_1218 [mitochondria] → 8(S)-hydroxy-hexadeca-(2E,6E,10Z)-trienoate [mitochondria] + NADP+ [mitochondria]. (No1), encoded by DECR1.
- 2.924e-05 prot_Q9NUI1 [extracellular] + pmet_HMR_1218 [mitochondria] → 8(S)-hydroxy-hexadeca-(2E,6E,10Z)-trienoate [mitochondria] + NADP+ [mitochondria]. (No2), encoded by DECR2.
- 12.8601 prot_Q15067 [extracellular] + pmet_HMR_1217 [mitochondria] → 8(S)-hydroxy-hexadeca-(2E,4E,6E,10Z)-tetraenoate [mitochondria] + H2O2 [mitochondria]. (No2), encoded by ACOX1.
- 1.8769e-05 prot_P55084 [extracellular] + pmet_HMR_1216 [mitochondria] → 8(S)-hydroxy-hexadeca-(4E,6E,10Z)-trienoate [mitochondria] + acetyl-CoA [mitochondria]. (No2), encoded by HADHB.
- 1.8769e-05 prot_P42765 [extracellular] + pmet_HMR_1216 [mitochondria] → 8(S)-hydroxy-hexadeca-(4E,6E,10Z)-trienoate [mitochondria] + acetyl-CoA [mitochondria]. (No3), encoded by ACAA2.

Genes: HADHA, HADHB, ACAA2, ACOX3, ACOX1, DECR1, DECR2, ECHS1, HSD17B10, HADH